iDT1294Photo (wasd-2025/PNSB): Plastoquinol biosynthesis
Organism: an organism or community that the file does not name
3 reactions and 3 genes.
The model file names no subsystems; reactions are grouped by the subsystem or pathway that their identifiers have in BiGG, VMH, KEGG or MetaCyc, so a group may be only a fragment of its pathway.

- 4-Hydroxybenzoate + All-trans-Nonaprenyl diphosphate => Diphosphate + 3-Nonaprenyl-4-hydroxybenzoate in the unknown. Hydroxybenzoate nonaprenyltransferase, encoded by RPE_RS04405.
- H2O + S-Adenosyl-L-methionine + 3-Nonaprenyl-4-hydroxybenzoate + Nicotinamide adenine dinucleotide => S-Adenosyl-L-homocysteine + CO2 + Nicotinamide adenine dinucleotide - reduced + H+ + 2-Methyl-6-solanyl-1,4-benzoquinol in the unknown. Nonaprenyl-hydroxybenzoate decarboxylase, encoded by RPE_RS23690.
- 2-Methyl-6-solanyl-1,4-benzoquinol + S-Adenosyl-L-methionine => S-Adenosyl-L-homocysteine + H+ + Plastoquinol in the unknown. S-adenosyl-L-methionine:2-methyl-6-solanyl-1,4-benzoquinol C3  methyltransferase, encoded by RPE_RS00810.